One subsystem of 1080_or_mb1_mdr_rdr_dp_mb2_lib_bz_fix (JorgeAEP/JorgeEspejel_MasterThesis), a genome-scale metabolic model of an organism or community that the file does not name: 7 reactions and 9 genes.
The model file names no subsystems; reactions are grouped by the subsystem or pathway that their identifiers have in BiGG, VMH, KEGG or MetaCyc, so a group may be only a fragment of its pathway.

1. Glutaminase, EC 1.4.1.13, 1.4.7.1, 3.5.1.2, 3.5.1.38, 4.3.3.6, 6.3.4.2, 6.3.5.2, 6.3.5.4, 6.3.5.5
   L-Glutamine + H2O → L-Glutamate + Ammonium  (periplasm)
   Genes: NOCFIE_04589
   Rhea 15889, 15890; KEGG R00256; MetaNetX MNXR100030

2. UDP N acetylglucosamine diphosphorylase, EC 2.7.7.23
   N-Acetyl-D-glucosamine 1-phosphate + H+ + UTP ⇌ Diphosphate + UDP-N-acetyl-D-galactosamine  (cytosol)
   Genes: NOCFIE_04146
   MetaNetX MNXR105047

3. Glutamine synthetase, EC 6.3.1.2
   ATP + L-Glutamate + Ammonium → ADP + L-Glutamine + H+ + Phosphate  (cytosol)
   Genes: NOCFIE_01436 or NOCFIE_04361
   Rhea 16169, 16170; KEGG R00253; MetaNetX MNXR100024

4. Glutaminase, EC 1.4.1.13, 1.4.7.1, 3.5.1.2, 3.5.1.38, 4.3.3.6, 6.3.4.2, 6.3.5.2, 6.3.5.4, 6.3.5.5
   L-Glutamine + H2O → L-Glutamate + Ammonium  (cytosol)
   Genes: NOCFIE_00632
   Rhea 15889, 15890; KEGG R00256; MetaNetX MNXR100030

5. Glutamate dehydrogenase  NAD, EC 1.4.1.2, 1.4.1.3, 1.4.1.4
   L-Glutamate + H2O + NAD+ ⇌ 2-Oxoglutarate + H+ + NADH + Ammonium  (cytosol)
   Genes: NOCFIE_00753
   Rhea 15133, 15134; KEGG R00243; MetaNetX MNXR100085

6. Glutamate synthase  NADH2, EC 1.4.1.14
   2-Oxoglutarate + L-Glutamine + H+ + NADH → 2 L-Glutamate + NAD+  (cytosol)
   Genes: NOCFIE_02369 and NOCFIE_02371
   Rhea 13753, 13754; KEGG R00093; MetaNetX MNXR100289

7. Glutamate synthase (NADPH), EC 1.4.1.13
   2-Oxoglutarate + L-Glutamine + H+ + NADPH → 2 L-Glutamate + NADP+  (cytosol)
   Genes: NOCFIE_01778 or NOCFIE_02371 or (NOCFIE_02369 and NOCFIE_02371)
   Rhea 15501, 15502; KEGG R00114; MetaNetX MNXR100291

Subsystem: Glutamate metabolism